# beta-Lactam resistance - Acinetobacter baumannii D1279779
KEGG pathway abad01501
Organism: Acinetobacter baumannii D1279779 (Prokaryotes > Bacteria > other Gammaproteobacteria > Acinetobacter)
Derived from the reference map by orthology, which does not show that the pathway is active here.
Class: Human Diseases > Drug resistance: antimicrobial

Interactions and regulation (reference wiring, genes placed by orthology):
ABD1_20050 [adeN] represses expression of acrA/nolF, acrB/nolG/ABD1_26130 [acrB] and macC/oprM.
adeS indirectly activates adeA and adeB.
ampC inhibits beta-Lactam antibiotics.
beta-Lactam antibiotics inhibits ABD1_30810 [mrcA], pbpA, ftsI and the complex of acrB group (acrB, nolG, adeB, ABD1_26130 [acrB]) + acrA/nolF/adeA + tolC group (tolC, macC, oprM, ABD1_25710 [tolC]).
beta-Lactam antibiotics indirectly activates ABD1_24160 [ampG]/ABD1_27010 [ampG].
ABD1_24160 [ampG]/ABD1_27010 [ampG] indirectly activates nagZ.
ABD1_15230 [blaOXA-51] inhibits beta-Lactam antibiotics.
adeR indirectly activates adeA and adeB.

Genes:
nagZ (ABD1_04640): beta N-acetyl-glucosaminidase [K01207; EC 3.2.1.52]
acrA (ABD1_26820): acriflavine resistance protein A precursor [K03585]
nolF (ABD1_27620): nodulation protein [K03585]
ftsI (ABD1_30870): septum formation, penicillin binding protein 3, peptidoglycan synthetase [K03587; EC 3.4.16.4]
ABD1_30810: penicillin binding protein PonA [K05366; EC 2.4.99.28, 3.4.16.4]
pbpA (ABD1_09750): penicillin-binding protein 2 [K05515; EC 3.4.16.4]
ABD1_24160: major facilitator superfamily transporter [K08218]
ABD1_27010: MFS family transporter [K08218]
tolC (ABD1_02390): type I secretion outer membrane protein precursor [K12340]
ABD1_25710: outer membrane efflux protein [K12340]
ABD1_20050: TetR/AcrR family transcriptional regulator, repressor of the adeIJK operon [K18137]
ABD1_26130: multidrug efflux protein [K18138]
acrB (ABD1_26830): acridine efflux pump [K18138]
nolG (ABD1_27630): nodulation protein precursor [K18138]
macC (ABD1_05050): macrolide eflux system, outer membrane lipoprotein [K18139]
oprM (ABD1_26840): major intrinsic multiple antibiotic resistance efflux outer membrane protein precursor [K18139]
adeS (ABD1_17720): two-component sensor [K18143; EC 2.7.13.3]
adeR (ABD1_17710): two-component system, OmpR family, response regulator AdeR [K18144]
adeA (ABD1_17700): RND efflux system, membrane fusion protein [K18145]
adeB (ABD1_17690): RND multidrug efflux transporter [K18146]
ABD1_15230: beta-lactamase class D [K18794; EC 3.5.2.6]
ampC (ABD1_23620): beta-lactamase [K20319; EC 3.5.2.6]

Modules complete in this genome:
Multidrug resistance, efflux pump AdeABC (M00649)
Carbapenem resistance (M00851)
